Inorganic polyphosphates metabolism in an organism or community that the file does not name
Subsystem of SRR9219898.asm1 (Gibbons-Lab/2021_microbiome_course_data), a genome-scale metabolic model of an organism or community that the file does not name. It holds 3 reactions and 2 genes.
The model file names no subsystems; reactions are grouped by the subsystem or pathway that their identifiers have in BiGG, VMH, KEGG or MetaCyc, so a group may be only a fragment of its pathway.

reaction | equation | compartment | EC | gene rule | PMID
Inorganic diphosphatase | H2O + Diphosphate → 2 Phosphate + H+ | cytosol | - | k141_235_94 | -
Polyphosphate utilization  GDP dependent | 47 GDP + Polyphosphate 50 → 47 GTP + Inorganic triphosphate | cytosol | - | k141_94_20 | -
Polyphosphate kinase  PolyP synthesis | 47 ATP + Inorganic triphosphate ⇌ 47 ADP + Polyphosphate 50 | cytosol | - | k141_94_20 | -